Pathway: Base excision repair - Erythrobacter sp. 3-20A1M
KEGG pathway eryz03410
Organism: Erythrobacter sp. 3-20A1M (Prokaryotes > Bacteria > Alphaproteobacteria > Erythrobacter)
Projected from a reference pathway through KEGG orthologs, so not all of it need apply to this organism.
Only part of this genome's gene assignments is listed here.
Class: Genetic Information Processing > Replication and repair

Base excision repair (BER) is the predominant DNA damage repair pathway for the processing of small base lesions, derived from oxidation and alkylation damages. BER is normally defined as DNA repair initiated by lesion-specific DNA glycosylases and completed by either of the two sub-pathways: short-patch BER where only one nucleotide is replaced and long-patch BER where 2-13 nucleotides are replaced. Each sub-pathway of BER relies on the formation of protein complexes that assemble at the site of the DNA lesion and facilitate repair in a coordinated fashion. This process of complex formation appears to provide an increase in specificity and efficiency to the BER pathway, thereby facilitating the maintenance of genome integrity by preventing the accumulation of highly toxic repair intermediates.

Genes:
- F7D01_05750: exodeoxyribonuclease III [K01142; EC 3.1.11.2]
- xth (F7D01_06480): (GenBank) exodeoxyribonuclease III [K01142; EC 3.1.11.2]
- F7D01_03020: DNA-3-methyladenine glycosylase 2 family protein [K01247; EC 3.2.2.21]
- ligA (F7D01_00670): (GenBank) NAD-dependent DNA ligase LigA [K01972; EC 6.5.1.2]
- F7D01_01905: A/G-specific adenine glycosylase [K03575; EC 3.2.2.31]
- F7D01_05850: uracil-DNA glycosylase [K03648; EC 3.2.2.27]
- mutM (F7D01_09925): (GenBank) bifunctional DNA-formamidopyrimidine glycosylase/DNA-(apurinic or apyrimidinic site) lyase [K10563; EC 3.2.2.23, 4.2.99.18]
- F7D01_13915: DNA-formamidopyrimidine glycosylase [K10563; EC 3.2.2.23, 4.2.99.18]
- nth (F7D01_05060): (GenBank) endonuclease III [K10773; EC 3.2.2.-, 4.2.99.18]
- F7D01_05520: endonuclease III [K10773; EC 3.2.2.-, 4.2.99.18]
- F7D01_00465: hypothetical protein [K21929; EC 3.2.2.27]
- F7D01_14100: UdgX family uracil-DNA binding protein [K21929; EC 3.2.2.27]
